Arachidonic acid metabolism in Homo sapiens
Subsystem of Generic genome-scale metabolic model of Homo sapiens (saracardoso/Metabolic_Models), a genome-scale metabolic model of Homo sapiens. It holds 118 reactions and 107 genes.

reaction | equation | compartment | EC | gene rule | PMID
HMR_0931 | arachidonate + H+ + NADPH + O2 => 7-HETE + H2O + NADP+ | cytosol | 1.14.14.1 | CYP3A43 or CYP2D6 or CYP3A5 or CYP2C18 or CYP2E1 or CYP2J2 or CYP19A1 or CYP1B1 or CYP2C9 or CYP2C8 or CYP1A1 or CYP1A2 or CYP4B1 or CYP2U1 or CYP3A4 or CYP3A7 or CYP2C19 or CYP2S1 or CYP4F11 or CYP4Z1 or CYP4F12 or CYP4X1 or CYP4F8 or CYP2B6 or CYP2F1 or CYP2A13 or CYP2A7 or CYP2A6 or CYP3A7-CYP3A51P | -
HMR_0932 | arachidonate + H+ + NADPH + O2 => 8-HETE + H2O + NADP+ | cytosol | 1.14.14.1 | CYP3A43 or CYP2D6 or CYP3A5 or CYP2C18 or CYP2E1 or CYP2J2 or CYP19A1 or CYP1B1 or CYP2C9 or CYP2C8 or CYP1A1 or CYP1A2 or CYP4B1 or CYP2U1 or CYP3A4 or CYP3A7 or CYP2C19 or CYP2S1 or CYP4F11 or CYP4Z1 or CYP4F12 or CYP4X1 or CYP4F8 or CYP2B6 or CYP2F1 or CYP2A13 or CYP2A7 or CYP2A6 or CYP3A7-CYP3A51P | -
HMR_0933 | arachidonate + H+ + NADPH + O2 => 9-HETE + H2O + NADP+ | cytosol | 1.14.14.1 | CYP3A43 or CYP2D6 or CYP3A5 or CYP2C18 or CYP2E1 or CYP2J2 or CYP19A1 or CYP1B1 or CYP2C9 or CYP2C8 or CYP1A1 or CYP1A2 or CYP4B1 or CYP2U1 or CYP3A4 or CYP3A7 or CYP2C19 or CYP2S1 or CYP4F11 or CYP4Z1 or CYP4F12 or CYP4X1 or CYP4F8 or CYP2B6 or CYP2F1 or CYP2A13 or CYP2A7 or CYP2A6 or CYP3A7-CYP3A51P | -
HMR_0934 | arachidonate + H+ + NADPH + O2 => 10-HETE + H2O + NADP+ | cytosol | 1.14.14.1 | CYP3A43 or CYP2D6 or CYP3A5 or CYP2C18 or CYP2E1 or CYP2J2 or CYP19A1 or CYP1B1 or CYP2C9 or CYP2C8 or CYP1A1 or CYP1A2 or CYP4B1 or CYP2U1 or CYP3A4 or CYP3A7 or CYP2C19 or CYP2S1 or CYP4F11 or CYP4Z1 or CYP4F12 or CYP4X1 or CYP4F8 or CYP2B6 or CYP2F1 or CYP2A13 or CYP2A7 or CYP2A6 or CYP3A7-CYP3A51P | -
HMR_0935 | arachidonate + H+ + NADPH + O2 => 11-HETE + H2O + NADP+ | cytosol | 1.14.14.1 | CYP3A43 or CYP2D6 or CYP3A5 or CYP2C18 or CYP2E1 or CYP2J2 or CYP19A1 or CYP1B1 or CYP2C9 or CYP2C8 or CYP1A1 or CYP1A2 or CYP4B1 or CYP2U1 or CYP3A4 or CYP3A7 or CYP2C19 or CYP2S1 or CYP4F11 or CYP4Z1 or CYP4F12 or CYP4X1 or CYP4F8 or CYP2B6 or CYP2F1 or CYP2A13 or CYP2A7 or CYP2A6 or CYP3A7-CYP3A51P | -
HMR_0936 | arachidonate + H+ + NADPH + O2 => 13-HETE + H2O + NADP+ | cytosol | 1.14.14.1 | CYP3A43 or CYP2D6 or CYP3A5 or CYP2C18 or CYP2E1 or CYP2J2 or CYP19A1 or CYP1B1 or CYP2C9 or CYP2C8 or CYP1A1 or CYP1A2 or CYP4B1 or CYP2U1 or CYP3A4 or CYP3A7 or CYP2C19 or CYP2S1 or CYP4F11 or CYP4Z1 or CYP4F12 or CYP4X1 or CYP4F8 or CYP2B6 or CYP2F1 or CYP2A13 or CYP2A7 or CYP2A6 or CYP3A7-CYP3A51P | -
HMR_0937 | arachidonate + H+ + NADPH + O2 => 16(R)-HETE + H2O + NADP+ | cytosol | 1.14.14.1 | CYP3A43 or CYP2D6 or CYP3A5 or CYP2C18 or CYP2E1 or CYP2J2 or CYP19A1 or CYP1B1 or CYP2C9 or CYP2C8 or CYP1A1 or CYP1A2 or CYP4B1 or CYP2U1 or CYP3A4 or CYP3A7 or CYP2C19 or CYP2S1 or CYP4F11 or CYP4Z1 or CYP4F12 or CYP4X1 or CYP4F8 or CYP2B6 or CYP2F1 or CYP2A13 or CYP2A7 or CYP2A6 | -
HMR_0938 | arachidonate + H+ + NADPH + O2 => 17-HETE + H2O + NADP+ | cytosol | 1.14.14.1 | CYP3A43 or CYP2D6 or CYP3A5 or CYP2C18 or CYP2E1 or CYP2J2 or CYP19A1 or CYP1B1 or CYP2C9 or CYP2C8 or CYP1A1 or CYP1A2 or CYP4B1 or CYP2U1 or CYP3A4 or CYP3A7 or CYP2C19 or CYP2S1 or CYP4F11 or CYP4Z1 or CYP4F12 or CYP4X1 or CYP4F8 or CYP2B6 or CYP2F1 or CYP2A13 or CYP2A7 or CYP2A6 or CYP3A7-CYP3A51P | -
HMR_0939 | arachidonate + H+ + NADPH + O2 => 18-HETE + H2O + NADP+ | cytosol | 1.14.14.1 | CYP3A43 or CYP2D6 or CYP3A5 or CYP2C18 or CYP2E1 or CYP2J2 or CYP19A1 or CYP1B1 or CYP2C9 or CYP2C8 or CYP1A1 or CYP1A2 or CYP4B1 or CYP2U1 or CYP3A4 or CYP3A7 or CYP2C19 or CYP2S1 or CYP4F11 or CYP4Z1 or CYP4F12 or CYP4X1 or CYP4F8 or CYP2B6 or CYP2F1 or CYP2A13 or CYP2A7 or CYP2A6 or CYP3A7-CYP3A51P | -
HMR_0940 | arachidonate + H+ + NADPH + O2 => 19(S)-HETE + H2O + NADP+ | cytosol | 1.14.14.1 | CYP3A43 or CYP2D6 or CYP3A5 or CYP2C18 or CYP2E1 or CYP2J2 or CYP19A1 or CYP1B1 or CYP2C9 or CYP2C8 or CYP1A1 or CYP1A2 or CYP4B1 or CYP2U1 or CYP3A4 or CYP3A7 or CYP2C19 or CYP2S1 or CYP4F11 or CYP4Z1 or CYP4F12 or CYP4X1 or CYP4F8 or CYP2B6 or CYP2F1 or CYP2A13 or CYP2A7 or CYP2A6 | -
HMR_0941 | arachidonate + H+ + NADPH + O2 => 20-hydroxy-arachidonate + H2O + NADP+ | cytosol | 1.14.15.3 | CYP4A22 or CYP4A11 | -
Unspecific Monooxygenase | arachidonate + H+ + NADPH + O2 => 5,6-EET + H2O + NADP+ | cytosol | 1.14.14.1 | CYP3A43 or CYP2D6 or CYP3A5 or CYP2C18 or CYP2E1 or CYP2J2 or CYP19A1 or CYP1B1 or CYP2C9 or CYP2C8 or CYP1A1 or CYP1A2 or CYP4B1 or CYP2U1 or CYP3A4 or CYP3A7 or CYP2C19 or CYP2S1 or CYP4F11 or CYP4Z1 or CYP4F12 or CYP4X1 or CYP4F8 or CYP2B6 or CYP2F1 or CYP2A13 or CYP2A7 or CYP2A6 | -
HMR_0945 | 5,6-EET + H2O => 5,6-DHET | cytosol | 3.3.2.9, 3.3.2.10 | EPHX2 or EPHX1 | -
HMR_0943 | arachidonate + FADH2 + O2 => 5,6-EET + FAD + H2O | cytosol | 1.14.14.1 | CYP3A43 or CYP2D6 or CYP3A5 or CYP2C18 or CYP2E1 or CYP2J2 or CYP19A1 or CYP1B1 or CYP2C9 or CYP2C8 or CYP1A1 or CYP1A2 or CYP4B1 or CYP2U1 or CYP3A4 or CYP3A7 or CYP2C19 or CYP2S1 or CYP4F11 or CYP4Z1 or CYP4F12 or CYP4X1 or CYP4F8 or CYP2B6 or CYP2F1 or CYP2A13 or CYP2A7 or CYP2A6 or CYP3A7-CYP3A51P | 8651708
HMR_0944 | arachidonate + FADH2 + O2 => 5,6-EET + FAD + H2O | endoplasmic reticulum | 1.14.14.1 | CYP3A43 or CYP2D6 or CYP3A5 or CYP2C18 or CYP2E1 or CYP2J2 or CYP19A1 or CYP1B1 or CYP2C9 or CYP2C8 or CYP1A1 or CYP1A2 or CYP4B1 or CYP2U1 or CYP3A4 or CYP3A7 or CYP2C19 or CYP2S1 or CYP4F11 or CYP4Z1 or CYP4F12 or CYP4X1 or CYP4F8 or CYP2B6 or CYP2F1 or CYP2A13 or CYP2A7 or CYP2A6 or CYP3A7-CYP3A51P | 8651708
Unspecific Monooxygenase | arachidonate + H+ + NADPH + O2 => 8,9-EET + H2O + NADP+ | cytosol | 1.14.14.1 | CYP3A43 or CYP2D6 or CYP3A5 or CYP2C18 or CYP2E1 or CYP2J2 or CYP19A1 or CYP1B1 or CYP2C9 or CYP2C8 or CYP1A1 or CYP1A2 or CYP4B1 or CYP2U1 or CYP3A4 or CYP3A7 or CYP2C19 or CYP2S1 or CYP4F11 or CYP4Z1 or CYP4F12 or CYP4X1 or CYP4F8 or CYP2B6 or CYP2F1 or CYP2A13 or CYP2A7 or CYP2A6 | -
HMR_0949 | 8,9-EET + H2O => 8,9-DHET | cytosol | 3.3.2.9, 3.3.2.10 | EPHX2 or EPHX1 | -
HMR_0947 | arachidonate + FADH2 + O2 => 8,9-EET + FAD + H2O | cytosol | 1.14.14.1 | CYP3A43 or CYP2D6 or CYP3A5 or CYP2C18 or CYP2E1 or CYP2J2 or CYP19A1 or CYP1B1 or CYP2C9 or CYP2C8 or CYP1A1 or CYP1A2 or CYP4B1 or CYP2U1 or CYP3A4 or CYP3A7 or CYP2C19 or CYP2S1 or CYP4F11 or CYP4Z1 or CYP4F12 or CYP4X1 or CYP4F8 or CYP2B6 or CYP2F1 or CYP2A13 or CYP2A7 or CYP2A6 or CYP3A7-CYP3A51P | 8651708
HMR_0948 | arachidonate + FADH2 + O2 => 8,9-EET + FAD + H2O | endoplasmic reticulum | 1.14.14.1 | CYP3A43 or CYP2D6 or CYP3A5 or CYP2C18 or CYP2E1 or CYP2J2 or CYP19A1 or CYP1B1 or CYP2C9 or CYP2C8 or CYP1A1 or CYP1A2 or CYP4B1 or CYP2U1 or CYP3A4 or CYP3A7 or CYP2C19 or CYP2S1 or CYP4F11 or CYP4Z1 or CYP4F12 or CYP4X1 or CYP4F8 or CYP2B6 or CYP2F1 or CYP2A13 or CYP2A7 or CYP2A6 or CYP3A7-CYP3A51P | 8651708
HMR 0950 | arachidonate + H+ + NADPH + O2 => 11,12-EET + H2O + NADP+ | cytosol | 1.14.14.1 | CYP3A43 or CYP2D6 or CYP3A5 or CYP2C18 or CYP2E1 or CYP2J2 or CYP19A1 or CYP1B1 or CYP2C9 or CYP2C8 or CYP1A1 or CYP1A2 or CYP4B1 or CYP2U1 or CYP3A4 or CYP3A7 or CYP2C19 or CYP2S1 or CYP4F11 or CYP4Z1 or CYP4F12 or CYP4X1 or CYP4F8 or CYP2B6 or CYP2F1 or CYP2A13 or CYP2A7 or CYP2A6 | -
HMR_0953 | 11,12-EET + H2O => 11,12-DHET | cytosol | 3.3.2.9, 3.3.2.10 | EPHX2 or EPHX1 | -
HMR_1065 | 11,12-EET + ATP + CoA + 2 H2O + NAD+ + O2 => 9,10-epoxy-(6Z,12Z)-octadecadienoic acid + acetyl-CoA + AMP + H2O2 + NADH + PPi | cytosol | 1.1.1.35, 1.3.3.6, 2.3.1.154, 2.3.1.16, 3.1.2.2, 4.2.1.17, 5.1.99.4, 6.2.1.- | ACAA1 or HSD17B10 or HADHA or ACOX3 or ACOT7 or ACOT8 or ACOT2 or ECHS1 or SLC27A1 or HSD17B4 or BAAT or HADHB or HADH or SLC27A2 or SLC27A3 or AASDH or ACOX1 or ACSF2 or SLC27A4 or ACAA2 or ACSF3 or ACOT4 or ACOT1 or AMACR | -
HMR_1066 | 9,10-epoxy-(6Z,12Z)-octadecadienoic acid + ATP + CoA + 2 H2O + NAD+ + O2 => 7,8-epoxy-(4Z,10Z)-hexadecadienoic acid + acetyl-CoA + AMP + 2 H+ + H2O2 + NADH + PPi | cytosol | 1.1.1.35, 1.3.3.6, 2.3.1.154, 2.3.1.16, 3.1.2.2, 4.2.1.17, 5.1.99.4, 6.2.1.- | ACAA1 or HSD17B10 or HADHA or ACOX3 or ACOT7 or ACOT8 or ACOT2 or ECHS1 or SLC27A1 or HSD17B4 or BAAT or HADHB or HADH or SLC27A2 or SLC27A3 or AASDH or ACOX1 or ACSF2 or SLC27A4 or ACAA2 or ACSF3 or ACOT4 or ACOT1 or AMACR | -
HMR_1067 | 7,8-epoxy-(4Z,10Z)-hexadecadienoic acid + ATP + CoA + 2 H2O + NAD+ + O2 => 5,6-epoxy-(8Z)-tetradecenoic acid + acetyl-CoA + AMP + H2O2 + NADH + PPi | cytosol | 1.1.1.35, 1.3.3.6, 2.3.1.154, 2.3.1.16, 3.1.2.2, 4.2.1.17, 5.1.99.4, 6.2.1.- | ACAA1 or HSD17B10 or HADHA or ACOX3 or ACOT7 or ACOT8 or ACOT2 or ECHS1 or SLC27A1 or HSD17B4 or BAAT or HADHB or HADH or SLC27A2 or SLC27A3 or AASDH or ACOX1 or ACSF2 or SLC27A4 or ACAA2 or ACSF3 or ACOT4 or ACOT1 or AMACR | -
HMR_0951 | arachidonate + FADH2 + O2 => 11,12-EET + FAD + H2O | cytosol | 1.14.14.1 | CYP3A43 or CYP2D6 or CYP3A5 or CYP2C18 or CYP2E1 or CYP2J2 or CYP19A1 or CYP1B1 or CYP2C9 or CYP2C8 or CYP1A1 or CYP1A2 or CYP4B1 or CYP2U1 or CYP3A4 or CYP3A7 or CYP2C19 or CYP2S1 or CYP4F11 or CYP4Z1 or CYP4F12 or CYP4X1 or CYP4F8 or CYP2B6 or CYP2F1 or CYP2A13 or CYP2A7 or CYP2A6 or CYP3A7-CYP3A51P | 8651708
HMR 0954 | arachidonate + H+ + NADPH + O2 => 14,15-EET + H2O + NADP+ | cytosol | 1.14.14.1 | CYP3A43 or CYP2D6 or CYP3A5 or CYP2C18 or CYP2E1 or CYP2J2 or CYP19A1 or CYP1B1 or CYP2C9 or CYP2C8 or CYP1A1 or CYP1A2 or CYP4B1 or CYP2U1 or CYP3A4 or CYP3A7 or CYP2C19 or CYP2S1 or CYP4F11 or CYP4Z1 or CYP4F12 or CYP4X1 or CYP4F8 or CYP2B6 or CYP2F1 or CYP2A13 or CYP2A7 or CYP2A6 | -
HMR_0957 | 14,15-EET + H2O => 14,15-DHET | cytosol | 3.3.2.9, 3.3.2.10 | EPHX2 or EPHX1 | -
HMR_1068 | 14,15-EET + ATP + CoA + 2 H2O + NAD+ + O2 => 12,13-epoxy-(6Z,9Z)-octadecadienoic acid + acetyl-CoA + AMP + H2O2 + NADH + PPi | cytosol | 1.1.1.35, 1.3.3.6, 2.3.1.154, 2.3.1.16, 3.1.2.2, 4.2.1.17, 5.1.99.4, 6.2.1.- | ACAA1 or HSD17B10 or HADHA or ACOX3 or ACOT7 or ACOT8 or ACOT2 or ECHS1 or SLC27A1 or HSD17B4 or BAAT or HADHB or HADH or SLC27A2 or SLC27A3 or AASDH or ACOX1 or ACSF2 or SLC27A4 or ACAA2 or ACSF3 or ACOT4 or ACOT1 or AMACR | -
HMR_1069 | 12,13-epoxy-(6Z,9Z)-octadecadienoic acid + ATP + CoA + 2 H2O + NAD+ + O2 => 10,11-epoxy-(4Z,7Z)-hexadecadienoic acid + acetyl-CoA + AMP + 2 H+ + H2O2 + NADH + PPi | cytosol | 1.1.1.35, 1.3.3.6, 2.3.1.154, 2.3.1.16, 3.1.2.2, 4.2.1.17, 5.1.99.4, 6.2.1.- | ACAA1 or HSD17B10 or HADHA or ACOX3 or ACOT7 or ACOT8 or ACOT2 or ECHS1 or SLC27A1 or HSD17B4 or BAAT or HADHB or HADH or SLC27A2 or SLC27A3 or AASDH or ACOX1 or ACSF2 or SLC27A4 or ACAA2 or ACSF3 or ACOT4 or ACOT1 or AMACR | -
HMR_1070 | 10,11-epoxy-(4Z,7Z)-hexadecadienoic acid + ATP + CoA + H+ + 2 H2O + NAD+ + O2 => 8,9-epoxy-(5Z)-tetradecenoic acid + acetyl-CoA + AMP + H2O2 + NADH + PPi | cytosol | 1.1.1.35, 1.3.3.6, 2.3.1.154, 2.3.1.16, 3.1.2.2, 4.2.1.17, 5.1.99.4, 6.2.1.- | ACAA1 or HSD17B10 or HADHA or ACOX3 or ACOT7 or ACOT8 or ACOT2 or ECHS1 or SLC27A1 or HSD17B4 or BAAT or HADHB or HADH or SLC27A2 or SLC27A3 or AASDH or ACOX1 or ACSF2 or SLC27A4 or ACAA2 or ACSF3 or ACOT4 or ACOT1 or AMACR | -
HMR_0955 | arachidonate + FADH2 + O2 => 14,15-EET + FAD + H2O | cytosol | 1.14.14.1 | CYP3A43 or CYP2D6 or CYP3A5 or CYP2C18 or CYP2E1 or CYP2J2 or CYP19A1 or CYP1B1 or CYP2C9 or CYP2C8 or CYP1A1 or CYP1A2 or CYP4B1 or CYP2U1 or CYP3A4 or CYP3A7 or CYP2C19 or CYP2S1 or CYP4F11 or CYP4Z1 or CYP4F12 or CYP4X1 or CYP4F8 or CYP2B6 or CYP2F1 or CYP2A13 or CYP2A7 or CYP2A6 or CYP3A7-CYP3A51P | 8651708
HMR_0956 | arachidonate + FADH2 + O2 => 14,15-EET + FAD + H2O | endoplasmic reticulum | 1.14.14.1 | CYP3A43 or CYP2D6 or CYP3A5 or CYP2C18 or CYP2E1 or CYP2J2 or CYP19A1 or CYP1B1 or CYP2C9 or CYP2C8 or CYP1A1 or CYP1A2 or CYP4B1 or CYP2U1 or CYP3A4 or CYP3A7 or CYP2C19 or CYP2S1 or CYP4F11 or CYP4Z1 or CYP4F12 or CYP4X1 or CYP4F8 or CYP2B6 or CYP2F1 or CYP2A13 or CYP2A7 or CYP2A6 or CYP3A7-CYP3A51P | 8651708
HMR_0958 | arachidonate + O2 => 5(S)-HPETE | cytosol | 1.13.11.34 | ALOX5 | 3118366, 3164719, 3006030
HMR_0959 | 5(S)-HPETE => H2O + leukotriene A4 | cytosol | 1.13.11.34 | ALOX5 | 3164719, 3118366, 3006030
Glutathione Peroxidase | 5(S)-HPETE + 2 GSH => 5(S)-HETE + GSSG + H2O | cytosol | 1.11.1.9 | GPX7 or PRDX6 or GPX8 or GPX4 or GPX2 or GPX6 or GPX3 or GPX5 or GPX1 | -
HMR_0961 | 5(S)-HETE + 2 H+ + O2 => H2O + leukotriene B4 | cytosol | 1.13.11.31 | ALOX12 | 1326548, 7929234
Carbonyl Reductase (NADPH) | leukotriene B4 + NADP+ <=> 5-oxo-12-HETE + H+ + NADPH | cytosol | 1.1.1.184 | CBR1 or CBR3 | 1326548, 7929234
HMR 0979 | 5-oxo-12-HETE <=> 5-oxo-6-trans-LTB4 | cytosol | - | - | 1326548, 7929234
Carbonyl Reductase (NADPH) | 5,12-DiHETE + NADP+ <=> 5-oxo-12-HETE + H+ + NADPH | cytosol | 1.1.1.184 | DHRS4 or CBR1 or CBR3 | 7929234, 1326548
Leukotriene-B4 20-Monooxygenase | H+ + leukotriene B4 + NADPH + O2 => 5,12,20-TriHETE + H2O + NADP+ | cytosol | 1.14.13.30 | - | 10224163, 2377602, 9837935
HMR_0969 | 5(S)-HETE + H+ + NADPH + O2 => 20-hydroxy-5S-HETE + H2O + NADP+ | cytosol | 1.14.13.30 | CYP4F11 or CYP4F22 or CYP4F2 or CYP4F8 or CYP4F3 | 7929234, 1326548
HMR_0971 | 5(S)-HETE + 2 H+ + O2 => 5,15-DiHETE + H2O | cytosol | 1.13.11.34 | ALOX5 | 1326548, 7929234
HMR_0973 | 5(S)-HETE + NADP+ <=> 5-oxo-ETE + H+ + NADPH | cytosol | 1.1.1.184 | DHRS4 or CBR1 or CBR3 | 1326548, 7929234
HMR_0976 | 5-oxo-ETE + 2 H+ + O2 => 5-oxo-12-HETE + H2O | cytosol | 1.13.11.31 | ALOX12 | 7929234, 1326548
Arachidonate 12-Lipoxygenase | 2 5-oxo-ETE + O2 => 2 5-oxo-12-HETE | cytosol | 1.13.11.31 | ALOX12 | 1326548, 7929234
Glutathione Peroxidase | 5(S)-HPETE + 2 GSH => 5(S)-HETE + GSSG + H2O | mitochondria | 1.11.1.9 | GPX7 or PRDX6 or GPX8 or GPX4 or GPX2 or GPX6 or GPX3 or GPX5 or GPX1 | -
HMR_0964 | 5(S)-HETE + 2 H+ + O2 => H2O + leukotriene B4 | mitochondria | 1.13.11.31 | ALOX12 | 1326548, 7929234
Carbonyl Reductase (NADPH) | leukotriene B4 + NADP+ <=> H+ + NADPH + 5-oxo-12-HETE | mitochondria | 1.1.1.184 | DHRS4 | 1326548, 7929234
Carbonyl Reductase (NADPH) | 5(S)-HETE + NADP+ <=> H+ + NADPH + 5-oxo-ETE | mitochondria | 1.1.1.184 | DHRS4 | 1326548, 7929234
Arachidonate 12-Lipoxygenase | O2 + 2 5-oxo-ETE => 2 5-oxo-12-HETE | mitochondria | 1.13.11.31 | - | 1326548, 7929234
HMR_0967 | 5(S)-HETE + 2 H+ + O2 => H2O + leukotriene B4 | endoplasmic reticulum | 1.13.11.31 | ALOX12 | 1326548, 7929234
Leukotriene-B4 20-Monooxygenase | 5,12-DiHETE + H+ + NADPH + O2 => 5,12,20-TriHETE + H2O + NADP+ | cytosol | 1.14.13.30 | CYP4F11 or CYP4F22 or CYP4F2 or CYP4F8 or CYP4F3 | 9837935, 2377602, 10224163
HMR_0983 | arachidonate + O2 => 15(S)-HPETE | cytosol | 1.13.11.33 | ALOX15 or ALOX15B | -
HMR_0991 | 15(S)-HPETE <=> 15H-11,12-EETA | cytosol | 1.14.14.1 | CYP3A43 or CYP2D6 or CYP3A5 or CYP2C18 or CYP2E1 or CYP2J2 or CYP19A1 or CYP1B1 or CYP2C9 or CYP2C8 or CYP1A1 or CYP1A2 or CYP4B1 or CYP2U1 or CYP3A4 or CYP3A7 or CYP2C19 or CYP2S1 or CYP4F11 or CYP4Z1 or CYP4F12 or CYP4X1 or CYP4F8 or CYP2B6 or CYP2F1 or CYP2A13 or CYP2A7 or CYP2A6 | -
HMR_0992 | 11,12,15-THETA <=> 15H-11,12-EETA + H2O | cytosol | 1.14.14.1 | CYP3A43 or CYP2D6 or CYP3A5 or CYP2C18 or CYP2E1 or CYP2J2 or CYP19A1 or CYP1B1 or CYP2C9 or CYP2C8 or CYP1A1 or CYP1A2 or CYP4B1 or CYP2U1 or CYP3A4 or CYP3A7 or CYP2C19 or CYP2S1 or CYP4F11 or CYP4Z1 or CYP4F12 or CYP4X1 or CYP4F8 or CYP2B6 or CYP2F1 or CYP2A13 or CYP2A7 or CYP2A6 | -
HMR_0993 | 11h-14,15-EETA <=> 15(S)-HPETE | cytosol | 1.14.14.1 | CYP3A43 or CYP2D6 or CYP3A5 or CYP2C18 or CYP2E1 or CYP2J2 or CYP19A1 or CYP1B1 or CYP2C9 or CYP2C8 or CYP1A1 or CYP1A2 or CYP4B1 or CYP2U1 or CYP3A4 or CYP3A7 or CYP2C19 or CYP2S1 or CYP4F11 or CYP4Z1 or CYP4F12 or CYP4X1 or CYP4F8 or CYP2B6 or CYP2F1 or CYP2A13 or CYP2A7 or CYP2A6 | -
HMR_1010 | 14,15-DiHETE <=> 15(S)-HPETE | cytosol | 1.13.11.31 | ALOX12 | 10224163
HMR_1015 | 15(S)-HPETE + O2 => 5,6-epoxytetraene + H2O2 | cytosol | 1.13.11.34 | ALOX5 | 9870464, 11323741
HMR_1020 | 5,6-epoxytetraene + H2O <=> lipoxin B4 | cytosol | 3.3.2.9, 3.3.2.10 | EPHX2 or EPHX1 | 11323741, 9870464
HMR_1025 | 5,6-epoxytetraene + H2O <=> lipoxin A4 | cytosol | 3.3.2.9, 3.3.2.10 | EPHX2 or EPHX1 | 9870464, 11323741
Arachidonate 15-Lipoxygenase | arachidonate + O2 => 15(S)-HPETE | nucleus | 1.13.11.33 | ALOX15 or ALOX15B | -
HMR_1011 | 14,15-DiHETE <=> 15(S)-HPETE | nucleus | 1.13.11.31 | ALOX12 | 10224163
HMR_1016 | 15(S)-HPETE + O2 => 5,6-epoxytetraene + H2O2 | nucleus | 1.13.11.34 | ALOX5 | 9870464, 11323741
HMR_1021 | 5,6-epoxytetraene + H2O <=> lipoxin B4 | nucleus | 3.3.2.9, 3.3.2.10 | EPHX2 or EPHX1 | 11323741, 9870464
HMR_1026 | 5,6-epoxytetraene + H2O <=> lipoxin A4 | nucleus | 3.3.2.9, 3.3.2.10 | EPHX2 or EPHX1 | 9870464, 11323741
Arachidonate 15-Lipoxygenase | arachidonate + O2 => 15(S)-HPETE | endoplasmic reticulum | 1.13.11.33 | ALOX15 or ALOX15B | -
HMR_1017 | 15(S)-HPETE + O2 => 5,6-epoxytetraene + H2O2 | endoplasmic reticulum | 1.13.11.34 | ALOX5 | 9870464, 11323741
HMR_1022 | 5,6-epoxytetraene + H2O <=> lipoxin B4 | endoplasmic reticulum | 3.3.2.9, 3.3.2.10 | EPHX2 or EPHX1 | 11323741, 9870464
HMR_1027 | 5,6-epoxytetraene + H2O <=> lipoxin A4 | endoplasmic reticulum | 3.3.2.9, 3.3.2.10 | EPHX2 or EPHX1 | 9870464, 11323741
HMR_0994 | 11,14,15-THETA <=> 11h-14,15-EETA + H2O | cytosol | 1.14.14.1 | CYP3A43 or CYP2D6 or CYP3A5 or CYP2C18 or CYP2E1 or CYP2J2 or CYP19A1 or CYP1B1 or CYP2C9 or CYP2C8 or CYP1A1 or CYP1A2 or CYP4B1 or CYP2U1 or CYP3A4 or CYP3A7 or CYP2C19 or CYP2S1 or CYP4F11 or CYP4Z1 or CYP4F12 or CYP4X1 or CYP4F8 or CYP2B6 or CYP2F1 or CYP2A13 or CYP2A7 or CYP2A6 | -
HMR_0995 | arachidonate + H+ + NADPH + O2 => 15(R)-HETE + H2O + NADP+ | cytosol | 1.14.99.1 | PTGS2 or PTGS1 | -
HMR_0998 | 15(R)-HETE + O2 => (5S,6S)-epoxy-(15R)-hydroxy-ETE + H2O | cytosol | 1.13.11.34 | ALOX5 | 11323741, 11323741, 9870464
HMR_1002 | (5S,6S)-epoxy-(15R)-hydroxy-ETE + H2O <=> 15-epi-lipoxin A4 | cytosol | 3.3.2.9, 3.3.2.10 | EPHX2 or EPHX1 | 11323741, 9870464, 11323741
HMR_1006 | (5S,6S)-epoxy-(15R)-hydroxy-ETE + H2O <=> 15-epi-lipoxin B4 | cytosol | 3.3.2.9, 3.3.2.10 | EPHX2 or EPHX1 | 11323741, 11323741, 9870464
HMR_0997 | arachidonate + H+ + NADPH + O2 => 15(R)-HETE + H2O + NADP+ | endoplasmic reticulum | 1.14.99.1 | PTGS2 or PTGS1 | -
HMR_1000 | 15(R)-HETE + O2 => (5S,6S)-epoxy-(15R)-hydroxy-ETE + H2O | endoplasmic reticulum | 1.13.11.34 | ALOX5 | 11323741, 11323741, 9870464
HMR_1004 | (5S,6S)-epoxy-(15R)-hydroxy-ETE + H2O <=> 15-epi-lipoxin A4 | endoplasmic reticulum | 3.3.2.9, 3.3.2.10 | EPHX2 or EPHX1 | 11323741, 9870464, 11323741
HMR_1008 | (5S,6S)-epoxy-(15R)-hydroxy-ETE + H2O <=> 15-epi-lipoxin B4 | endoplasmic reticulum | 3.3.2.9, 3.3.2.10 | EPHX2 or EPHX1 | 11323741, 11323741, 9870464
HMR_1013 | 14,15-DiHETE + 2 H+ + O2 => H2O + lipoxin B4 | cytosol | 1.13.11.34 | ALOX5 | 9870464, 11323741
HMR_1014 | 14,15-DiHETE + 2 H+ + O2 => H2O + lipoxin B4 | nucleus | 1.13.11.34 | ALOX5 | 9870464, 11323741
HMR_1029 | arachidonate + O2 => 12(S)-HPETE | cytosol | 1.13.11.31 | ALOX12 | -
Arachidonate 12-Lipoxygenase | 12(S)-HPETE + 2 GSH => 12(S)-HETE + GSSG + H2O | cytosol | 1.13.11.31 | ALOX12 | -
HMR_1040 | 12(S)-HETE + NADP+ => 12-oxoETE + H+ + NADPH | cytosol | - | - | -
HMR_1071 | 12(S)-HETE + H+ + NADPH + O2 => 12,20-diHETE + H2O + NADP+ | cytosol | 1.14.13.30 | CYP4F11 or CYP4F22 or CYP4F2 or CYP4F8 or CYP4F3 | 3040745
HMR_1073 | 12(S)-HETE + 2 H+ + O2 => 11,12-dihydroxy-(5E,7E,9E,14Z)-eicosatetraenoate + H2O | cytosol | 1.13.11.31 | ALOX12 | -
HMR_1074 | 12(S)-HETE + H+ + NADH <=> 12-hetre + NAD+ | cytosol | 1.3.1.- | PTGR1 or HSD17B12 or TECRL | -
HMR_1075 | 12(S)-HETE + 2 H+ + O2 => H2O + leukotriene B4 | cytosol | 1.13.11.34 | ALOX5 | 9837935, 2377602, 10224163
HMR_1041 | 12(S)-HPETE <=> hepoxilin B3 | cytosol | 5.4.4.- | - | -
HMR_1042 | H2O + hepoxilin B3 <=> trioxilin B3 | cytosol | - | - | -
HMR_1043 | 12(S)-HPETE <=> hepoxilin A3 | cytosol | 1.11.1.9 | GPX7 or PRDX6 or GPX8 or GPX4 or GPX2 or GPX6 or GPX3 or GPX5 or GPX1 | 9837935, 3942774, 2377602, 10224163
HMR_1050 | GSH + hepoxilin A3 <=> hepoxilin A3-c | cytosol | 2.5.1.18 | MGST1 or GSTO2 or GSTP1 or MGST2 or GSTT2 or GSTZ1 or GSTT2B or GSTM1 or GSTM5 or GSTM3 or MGST3 or PTGES or GSTO1 or HPGDS or GSTM4 or GSTA4 or GSTA3 or GSTA5 or GSTK1 or GSTM2 or GSTA1 or GSTA2 | 9755286
HMR_1055 | H2O + hepoxilin A3 <=> trioxilin A3 | cytosol | 3.3.2.9, 3.3.2.10 | EPHX2 or EPHX1 | 3942774
HMR_1059 | H+ + hepoxilin A3 + NADPH + O2 => 20-OH-hepoxilin A3 + H2O + NADP+ | cytosol | 1.14.13.30 | CYP4F11 or CYP4F22 or CYP4F2 or CYP4F8 or CYP4F3 | 9837935, 2377602, 10224163
Arachidonate:Oxygen 12-Oxidoreductase | arachidonate + O2 => 12(S)-HPETE | extracellular | 1.13.11.31 | ALOX12 | -
HMR_1045 | 12(S)-HPETE <=> hepoxilin A3 | extracellular | 1.11.1.9 | GPX7 or PRDX6 or GPX8 or GPX4 or GPX2 or GPX6 or GPX3 or GPX5 or GPX1 | 9837935, 3942774, 2377602, 10224163
Arachidonate:Oxygen 12-Oxidoreductase | arachidonate + O2 => 12(S)-HPETE | endoplasmic reticulum | 1.13.11.31 | ALOX12 | -
Arachidonate 12-Lipoxygenase | 12(S)-HPETE + 2 GSH => 12(S)-HETE + GSSG + H2O | endoplasmic reticulum | 1.13.11.31 | ALOX12 | -
HMR_1072 | 12(S)-HETE + H+ + NADPH + O2 => 12,20-diHETE + H2O + NADP+ | endoplasmic reticulum | 1.14.13.30 | CYP4F11 or CYP4F22 or CYP4F2 or CYP4F8 or CYP4F3 | 3040745
Arachidonate 5-Lipoxygenase | 12(S)-HETE + 2 H+ + O2 => H2O + leukotriene B4 | endoplasmic reticulum | 1.13.11.34 | ALOX5 | 9837935, 2377602, 10224163
HMR_1049 | 12(S)-HPETE <=> hepoxilin A3 | endoplasmic reticulum | 1.11.1.9 | GPX7 or PRDX6 or GPX8 or GPX4 or GPX2 or GPX6 or GPX3 or GPX5 or GPX1 | 9837935, 3942774, 2377602, 10224163
HMR_1057 | H2O + hepoxilin A3 <=> trioxilin A3 | endoplasmic reticulum | 3.3.2.9, 3.3.2.10 | EPHX2 or EPHX1 | 3942774
HMR_1061 | H+ + hepoxilin A3 + NADPH + O2 => 20-OH-hepoxilin A3 + H2O + NADP+ | endoplasmic reticulum | 1.14.13.30 | CYP4F11 or CYP4F22 or CYP4F2 or CYP4F8 or CYP4F3 | 9837935, 2377602, 10224163
HMR_1062 | arachidonate + O2 => 8(S)-HPETE | cytosol | 1.13.11.31 | ALOX12 | -
HMR_1063 | 8(S)-HPETE + 2 GSH => 8(S)-HETE + GSSG + H2O | cytosol | 1.13.11.31 | ALOX12 | -
HMR_1064 | arachidonate + O2 => (11R)-HPETE | cytosol | 1.13.11.31 | ALOX12 | -
HMR_3015 | arachidonyl-CoA + H2O => arachidonate + CoA + H+ | peroxisome | 3.1.2.2, 3.1.2.22 | ACOT7 or ACOT2 or PPT1 or BAAT or ACOT4 or ACOT1 or ACOT6 or PPT2 or EGFL8 | 10092594, 6151837
Arachidonate 15-Lipoxygenase | arachidonate + O2 => 15(S)-HPETE | peroxisome | 1.13.11.33 | ALOX15 or ALOX15B | -
HMR_1018 | 15(S)-HPETE + O2 => 5,6-epoxytetraene + H2O2 | peroxisome | 1.13.11.34 | ALOX5 | 9870464, 11323741
HMR_1023 | 5,6-epoxytetraene + H2O <=> lipoxin B4 | peroxisome | 3.3.2.9, 3.3.2.10 | EPHX2 or EPHX1 | 11323741, 9870464
HMR_1028 | 5,6-epoxytetraene + H2O <=> lipoxin A4 | peroxisome | 3.3.2.9, 3.3.2.10 | EPHX2 or EPHX1 | 9870464, 11323741
HMR_0996 | arachidonate + H+ + NADPH + O2 => 15(R)-HETE + H2O + NADP+ | peroxisome | 1.14.99.1 | PTGS2 or PTGS1 | -
HMR_0999 | 15(R)-HETE + O2 => (5S,6S)-epoxy-(15R)-hydroxy-ETE + H2O | peroxisome | 1.13.11.34 | ALOX5 | 11323741, 11323741, 9870464
HMR_1003 | (5S,6S)-epoxy-(15R)-hydroxy-ETE + H2O <=> 15-epi-lipoxin A4 | peroxisome | 3.3.2.9, 3.3.2.10 | EPHX2 or EPHX1 | 11323741, 9870464, 11323741
HMR_1007 | (5S,6S)-epoxy-(15R)-hydroxy-ETE + H2O <=> 15-epi-lipoxin B4 | peroxisome | 3.3.2.9, 3.3.2.10 | EPHX2 or EPHX1 | 11323741, 11323741, 9870464
HMR_1034 | arachidonate + O2 => 12(S)-HPETE | peroxisome | 1.13.11.31 | ALOX12 | -
HMR_1048 | 12(S)-HPETE <=> hepoxilin A3 | peroxisome | 1.11.1.9 | GPX7 or PRDX6 or GPX8 or GPX4 or GPX2 or GPX6 or GPX3 or GPX5 or GPX1 | 9837935, 3942774, 2377602, 10224163
HMR_1054 | GSH + hepoxilin A3 <=> hepoxilin A3-c | peroxisome | 2.5.1.18 | MGST1 or GSTO2 or GSTP1 or MGST2 or GSTT2 or GSTZ1 or GSTT2B or GSTM1 or GSTM5 or GSTM3 or MGST3 or PTGES or GSTO1 or HPGDS or GSTM4 or GSTA4 or GSTA3 or GSTA5 or GSTK1 or GSTM2 or GSTA1 or GSTA2 | 9755286
HMR_1058 | H2O + hepoxilin A3 <=> trioxilin A3 | peroxisome | 3.3.2.9, 3.3.2.10 | EPHX2 or EPHX1 | 3942774

Genes: CYP3A43, CYP2D6, CYP3A5, CYP2C18, CYP2E1, CYP2J2, CYP19A1, CYP1B1, CYP2C9, CYP2C8, CYP1A1, CYP1A2, CYP4B1, CYP2U1, CYP3A4, CYP3A7, CYP2C19, CYP2S1, CYP4F11, CYP4Z1, CYP4F12, CYP4X1, CYP4F8, CYP2B6, CYP2F1, CYP2A13, CYP2A7, CYP2A6, CYP3A7-CYP3A51P, CYP4A22, CYP4A11, EPHX2, EPHX1, ALOX5, GPX7, PRDX6, GPX8, GPX4, GPX2, GPX6, GPX3, GPX5, GPX1, ALOX12, CYP4F22, CYP4F2, CYP4F3, DHRS4, CBR1, CBR3, ALOX15, ALOX15B, PTGS2, PTGS1, MGST1, GSTO2, GSTP1, MGST2, GSTT2, GSTZ1, GSTT2B, GSTM1, GSTM5, GSTM3, MGST3, PTGES, GSTO1, HPGDS, GSTM4, GSTA4, GSTA3, GSTA5, GSTK1, GSTM2, GSTA1, GSTA2, ACAA1, HSD17B10, HADHA, ACOX3, ACOT7, ACOT8, ACOT2, ECHS1, SLC27A1, HSD17B4, BAAT, HADHB, HADH, SLC27A2, SLC27A3, AASDH, ACOX1, ACSF2, SLC27A4, ACAA2, ACSF3, ACOT4, ACOT1, AMACR, PTGR1, HSD17B12, TECRL, PPT1, ACOT6, PPT2, EGFL8